Sphingolipid metabolism in Homo sapiens
Subsystem of blankName (saracardoso/Metabolic_Models), a genome-scale metabolic model of Homo sapiens. It holds 120 reactions and 134 genes.

1. MAR00738, EC 2.3.1.50
   H+ + palmitoyl-CoA + serine => 3-dehydrosphinganine + CO2 + CoA  (cytosol)
   Genes: SPTLC1 and SPTLC2 and SPTLC3
   Evidence: PMID 17023427, 9363775, 17331073, 11242114, 10722674, 12704216, 1317856
   KEGG R01281; MetaNetX MNXR104347

2. MAR00741, EC 1.1.1.102
   3-dehydrosphinganine + H+ + NADPH => NADP+ + sphinganine  (cytosol)
   Genes: KDSR
   Evidence: PMID 15328338, 1317856
   Rhea 22642, 22640; KEGG R02978; MetaNetX MNXR94866

3. MAR00744, EC 2.7.1.91
   ATP + sphinganine => ADP + H+ + sphinganine-1-phosphate  (cytosol)
   Genes: SPHK2 or DBP or SPHK1
   Evidence: PMID 10947957, 10751414, 10802064, 11410609, 2061324
   KEGG R02976; MetaNetX MNXR104439

4. MAR00746, EC 3.1.3.4
   H2O + sphinganine-1-phosphate => Pi + sphinganine  (cytosol)
   Genes: PLPP1 or LPIN2 or LPIN3 or LPIN1 or PLPP2 or PLPP3
   Evidence: PMID 12411432, 12815058, 7575445
   KEGG R06520; MetaNetX MNXR104280

5. MAR00750, EC 2.3.1.24
   sphinganine + acyl-CoA pool => CoA + dihydroceramide pool + H+  (cytosol)
   Genes: CERS4 or CERS5 or CERS2 or CERS3 or CERS6 or CERS1
   Evidence: PMID 16793762, 16100120, 18165233, 1317856, 9655376 Closed in the default model.

6. MAR00753, EC 3.5.1.23
   dihydroceramide pool + H2O <=> sphinganine + fatty acid pool  (cytosol)
   Genes: ACER3 or ASAH1 or ACER1 or ACER2 or ASAH2
   Evidence: PMID 12133002, 4475632, 5810070
   KEGG R06518

7. MAR00754, EC 1.14.-.-
   dihydroceramide pool + H+ + NADPH + O2 => ceramide pool + 2 H2O + NADP+  (cytosol)
   Genes: DEGS1 or DEGS2
   Evidence: PMID 11937514, 9188692, 16137923, 9312549, 9677340, 8449895, 10880336, 10722759, 11937514, 8449895, 11937514, 10722759, 11937514, 8449895, 10880336, 10722759, 10880336
   MetaNetX MNXR103716 Closed in the default model.

8. MAR00736, EC 2.7.8.27
   ceramide pool + PC-LD pool => 1,2-diacylglycerol-LD-PC pool + SM pool  (cytosol)
   Genes: SGMS2 or SGMS1
   Evidence: PMID 17449912, 14685263, 19233134, 4339164, 4817756, 17982138
   KEGG R08969; MetaNetX MNXR124952

9. MAR00795, EC 3.1.4.12
   H2O + SM pool => ceramide pool + H+ + phosphocholine  (cytosol)
   Genes: SMPD3 or SMPD2 or SMPD4 or SMPD1 or ENPP7
   Evidence: PMID 10823942, 12885774, 37279
   KEGG R02541; MetaNetX MNXR124176

10. MAR00758, EC 2.3.1.24
   ceramide pool + CoA + H+ => sphingosine + acyl-CoA pool  (cytosol)
   Genes: CERS4 or CERS5 or CERS2 or CERS3 or CERS6 or CERS1
   Evidence: PMID 17713573, 1317856, 9655376
   KEGG R01496

11. MAR00773, EC 2.7.1.91
   ATP + sphingosine => ADP + H+ + sphingosine-1-phosphate  (cytosol)
   Genes: SPHK2 or DBP or SPHK1
   Evidence: PMID 10947957, 10751414, 10802064, 11410609, 2061324
   KEGG R01926; MetaNetX MNXR104485, MNXR107234

12. MAR00775, EC 3.1.3.4
   H2O + sphingosine-1-phosphate => Pi + sphingosine  (cytosol)
   Genes: PLPP1 or LPIN2 or LPIN3 or LPIN1 or PLPP2 or PLPP3
   Evidence: PMID 9705349
   KEGG R06521; MetaNetX MNXR124367 Closed in the default model.

13. MAR00779, EC 4.1.2.27
   sphingosine-1-phosphate => ethanolamine-phosphate + hexadecenal  (cytosol)
   Genes: SGPL1
   Evidence: PMID 18558101, 11018465, 2061324, 5432798
   KEGG R06516; MetaNetX MNXR104367, MNXR110314

14. MAR00748, EC 4.1.2.27
   ethanolamine-phosphate + hexadecanal => sphinganine-1-phosphate  (cytosol)
   Genes: SGPL1
   Evidence: PMID 8558101, 11018465, 2061324, 5432798
   KEGG R02464; MetaNetX MNXR104365

15. MAR00781, EC 1.3.1.27
   H+ + hexadecenal + NADPH => hexadecanal + NADP+  (cytosol)
   KEGG R02463; MetaNetX MNXR105474, MNXR107525

16. MAR00760, EC 2.7.1.138
   ATP + ceramide pool => ADP + ceramide-1P pool + H+  (cytosol)
   Genes: CERK
   Evidence: PMID 11956206
   KEGG R01495; MetaNetX MNXR124175

17. MAR00767, EC 3.1.3.4
   ceramide-1P pool + H2O => ceramide pool + Pi  (cytosol)
   Genes: PLPP1 or LPIN2 or PLPPR2 or PLPPR4 or PLPPR3 or LPIN3 or LPIN1 or PLPP2 or PLPP5 or PLPP3 or PLPP4
   Evidence: PMID 8403799
   KEGG R06522

18. MAR00761, EC 2.4.1.80
   ceramide pool + UDP-glucose => glucosylceramide pool + H+ + UDP  (cytosol)
   Genes: UGCG
   Evidence: PMID 10856719
   KEGG R01497

19. MAR00762, EC 3.2.1.45
   glucosylceramide pool + H2O => ceramide pool + glucose  (cytosol)
   Genes: GBA2 or GBA1 or GBA3
   Evidence: PMID 12133002, 4475632, 5810070
   KEGG R01498; MetaNetX MNXR124211

20. MAR08245
   H2O + SM pool => sphingosylphosphorylcholine + fatty acid pool  (cytosol)
   MetaNetX MNXR104486 Closed in the default model.

21. MAR08246, EC 3.1.4.12
   H2O + sphingosylphosphorylcholine => H+ + phosphocholine + sphingosine  (cytosol)
   Genes: SMPD3 or SMPD2 or SMPD4 or SMPD1 or ENPP7
   MetaNetX MNXR104451

22. MAR08219
   dihydroceramide pool + NADP+ => ceramide pool + H+ + NADPH  (cytosol)
   Genes: DEGS1 or DEGS2
   MetaNetX MNXR97396

23. MAR08220
   dihydroceramide pool + FAD => ceramide pool + FADH2  (cytosol)
   Genes: DEGS1 or DEGS2
   MetaNetX MNXR97397 Closed in the default model.

24. RE2675C (MAR03238)
   dihydroceramide pool + H+ + NADH + O2 => ceramide pool + 2 H2O + NAD+  (cytosol)
   Evidence: PMID 10722759, 10880336, 11937514, 8449895
   MetaNetX MNXR103716 Closed in the default model.

25. MAR00763, EC 2.7.8.3
   CDP-choline + ceramide pool <=> CMP + H+ + SM pool  (endoplasmic reticulum)
   Evidence: PMID 10856719, 13610834

26. MAR00783, EC 3.1.3.4
   H2O + sphingosine-1-phosphate => Pi + sphingosine  (extracellular)
   Genes: PLPP1 or PLPP2 or PLPP3
   Evidence: PMID 9705349
   KEGG R06521; MetaNetX MNXR124944 Closed in the default model.

27. MAR08147, EC 2.4.1.-
   glucosylceramide pool + UDP-galactose => H+ + LacCer pool + UDP  (Golgi apparatus)
   Genes: B3GNT3
   KEGG R03354; MetaNetX MNXR96197

28. MAR08148, EC 2.4.1.228
   LacCer pool + UDP-galactose => globotriaosylceramide + H+ + UDP  (Golgi apparatus)
   Genes: A4GALT
   KEGG R05960; MetaNetX MNXR95128

29. MAR08149, EC 2.4.1.79
   globotriaosylceramide + UDP-N-acetyl-D-galactosamine => globoside + H+ + UDP  (Golgi apparatus)
   Genes: B3GALNT1
   KEGG R05962; MetaNetX MNXR96155

30. MAR08150, EC 2.4.1.-
   globoside + UDP-galactose => galactosylgloboside + H+ + UDP  (Golgi apparatus)
   Genes: B3GALT5
   Rhea 41997, 41996; MetaNetX MNXR96165

31. MAR08151, EC 2.4.1.-
   galactosylgloboside + UDP-N-acetylglucosamine => glcnac-gal-globoside + H+ + UDP  (Golgi apparatus)
   Genes: B3GNT3
   MetaNetX MNXR96188

32. MAR08152, EC 2.4.1.-
   glcnac-gal-globoside + UDP-galactose => gal-glcnac-gal-globoside + H+ + UDP  (Golgi apparatus)
   Genes: B3GNT3
   MetaNetX MNXR96190

33. MAR08155, EC 2.4.99.4
   CMP-N-acetylneuraminate + galactosylgloboside => CMP + H+ + sialyl-galactosylgloboside  (Golgi apparatus)
   Genes: ST3GAL1 or ST3GAL4 or ST3GAL2
   MetaNetX MNXR104389

34. MAR08156, EC 2.4.99.-
   CMP-N-acetylneuraminate + sialyl-galactosylgloboside => CMP + H+ + sialyl(1,3)-sialyl(2,6)-galactosylgloboside  (Golgi apparatus)
   Genes: ST6GALNAC2
   MetaNetX MNXR104555

35. MAR08159, EC 2.4.99.-
   CMP-N-acetylneuraminate + sialyl-galactosylgloboside => CMP + H+ + sialyl(2,3)-sialyl(2,6)-galactosylgloboside  (Golgi apparatus)
   Genes: ST6GALNAC2
   MetaNetX MNXR104557

36. MAR08162, EC 2.4.99.8
   CMP-N-acetylneuraminate + sialyl-galactosylgloboside => CMP + disialylgalactosylgloboside + H+  (Golgi apparatus)
   Genes: ST8SIA1
   MetaNetX MNXR104576

37. MAR08221, EC 2.4.1.69
   galactosylgloboside + GDP-L-fucose => fucosyl-galactosylgloboside + GDP + H+  (Golgi apparatus)
   Genes: FUT1 or FUT2
   MetaNetX MNXR99723 Closed in the default model.

38. MAR08194, EC 2.4.1.-
   globoside + N-acetylgalactosamine => beta-GalNAc-globoside + H2O  (Golgi apparatus)
   Genes: B3GNT3
   MetaNetX MNXR96192

39. MAR08198, EC 2.4.1.88
   globoside + UDP-N-acetyl-D-galactosamine => alpha-GalNAc-globoside + H+ + UDP  (Golgi apparatus)
   Genes: GBGT1
   MetaNetX MNXR100058

40. MAR08249, EC 2.4.1.-
   globotriaosylceramide + UDP-galactose => galthcrm heparan sulfate + H+ + UDP  (Golgi apparatus)
   Genes: B3GNT3
   MetaNetX MNXR96185

41. MAR08250, EC 2.4.1.-
   galthcrm heparan sulfate + UDP-galactose => galgalthcrm heparan sulfate + H+ + UDP  (Golgi apparatus)
   Genes: B3GNT3
   MetaNetX MNXR96186

42. MAR08251, EC 2.4.1.-
   galgalthcrm heparan sulfate + UDP-galactose => galgalgalthcrm heparan sulfate + H+ + UDP  (Golgi apparatus)
   Genes: B3GNT3
   MetaNetX MNXR96187

43. MAR08165, EC 2.4.1.92
   LacCer pool + UDP-N-acetyl-D-galactosamine => GA2 + H+ + UDP  (Golgi apparatus)
   Genes: B4GALNT1
   KEGG R05938; MetaNetX MNXR99980 Closed in the default model.

44. MAR08166, EC 2.4.1.62
   GA2 + UDP-galactose => GA1 + H+ + UDP  (Golgi apparatus)
   Genes: B3GALT4
   KEGG R05956; MetaNetX MNXR96157

45. MAR08167, EC 2.4.99.4
   CMP-N-acetylneuraminate + GA1 => CMP + GM1b + H+  (Golgi apparatus)
   Genes: ST3GAL1 or ST3GAL4 or ST3GAL2
   KEGG R05957; MetaNetX MNXR104543

46. MAR08168, EC 2.4.99.-, 2.4.99.7
   CMP-N-acetylneuraminate + GM1b => CMP + GD1alpha + H+  (Golgi apparatus)
   Genes: ST6GALNAC5 or ST6GALNAC4 or ST6GALNAC6 or ST6GALNAC3
   MetaNetX MNXR104571

47. MAR08169, EC 2.4.99.-
   CMP-N-acetylneuraminate + GD1alpha => CMP + GT1aalpha + H+  (Golgi apparatus)
   Genes: ST6GALNAC2
   MetaNetX MNXR104563

48. MAR08170, EC 2.4.99.-
   CMP-N-acetylneuraminate + GT1aalpha => CMP + GQ1balpha + H+  (Golgi apparatus)
   Genes: ST6GALNAC2
   MetaNetX MNXR104565

49. MAR08171, EC 2.4.99.-
   CMP-N-acetylneuraminate + GM1b => CMP + GD1c + H+  (Golgi apparatus)
   Genes: ST8SIA5
   Evidence: PMID 9199191
   KEGG R05958; MetaNetX MNXR104586 Closed in the default model.

50. MAR08172, EC 2.4.99.-
   CMP-N-acetylneuraminate + GA2 => CMP + GM2alpha + H+  (Golgi apparatus)
   Genes: ST6GALNAC2
   MetaNetX MNXR104559

51. MAR08173, EC 2.4.1.-
   GM2alpha + UDP-galactose => GM1alpha + H+ + UDP  (Golgi apparatus)
   Genes: B3GNT3
   MetaNetX MNXR96193

52. MAR08174, EC 2.4.99.-
   CMP-N-acetylneuraminate + GM1alpha => CMP + GD1beta + H+  (Golgi apparatus)
   Genes: ST6GALNAC2
   MetaNetX MNXR104561

53. MAR08184, EC 2.4.99.9
   CMP-N-acetylneuraminate + LacCer pool => CMP + GM3 + H+  (Golgi apparatus)
   Genes: ST3GAL5
   KEGG R05937; MetaNetX MNXR104391

54. MAR08179
   CMP-N-acetylneuraminate + GM3 => CMP + GD3 + H+  (Golgi apparatus)
   Genes: ST8SIA1
   KEGG R05940; MetaNetX MNXR104578

55. MAR08180, EC 2.4.99.-
   CMP-N-acetylneuraminate + GD3 => CMP + GT3 + H+  (Golgi apparatus)
   Genes: ST8SIA5
   Evidence: PMID 9199191
   KEGG R05947; MetaNetX MNXR104580

56. MAR08192, EC 2.4.1.92
   GT3 + UDP-N-acetyl-D-galactosamine => GT2 + H+ + UDP  (Golgi apparatus)
   Genes: B4GALNT1
   KEGG R05952; MetaNetX MNXR99995

57. MAR08187, EC 2.4.1.62
   GT2 + UDP-galactose => GT1c + H+ + UDP  (Golgi apparatus)
   Genes: B3GALT4
   KEGG R05953; MetaNetX MNXR96163

58. MAR08176, EC 2.4.99.-
   CMP-N-acetylneuraminate + GT1c => CMP + GQ1c + H+  (Golgi apparatus)
   Genes: ST6GALNAC2
   KEGG R05954; MetaNetX MNXR104567

59. MAR08177, EC 2.4.99.-
   CMP-N-acetylneuraminate + GQ1c => CMP + GP1c + H+  (Golgi apparatus)
   Genes: ST8SIA5
   Evidence: PMID 1606358
   MetaNetX MNXR104569 Closed in the default model.

60. MAR08183, EC 2.4.99.-
   CMP-N-acetylneuraminate + GQ1c => CMP + GP1calpha + H+  (Golgi apparatus)
   Genes: ST8SIA5
   MetaNetX MNXR104588

61. MAR08228
   acetyl-CoA + GT3 => 9-O-acetylated-GT3 + CoA  (Golgi apparatus)
   Genes: SLC33A1
   MetaNetX MNXR99623 Closed in the default model.

62. MAR08191, EC 2.4.1.92
   GD3 + UDP-N-acetyl-D-galactosamine => GD2 + H+ + UDP  (Golgi apparatus)
   Genes: B4GALNT1
   KEGG R05946; MetaNetX MNXR99985

63. MAR08186, EC 2.4.1.62
   GD2 + UDP-galactose => GD1b + H+ + UDP  (Golgi apparatus)
   Genes: B3GALT4
   KEGG R05948; MetaNetX MNXR96161

64. MAR08189, EC 2.4.99.4
   CMP-N-acetylneuraminate + GD1b => CMP + GT1b + H+  (Golgi apparatus)
   Genes: ST3GAL1 or ST3GAL4 or ST3GAL2
   KEGG R05949; MetaNetX MNXR104547

65. MAR08178, EC 2.4.99.-
   CMP-N-acetylneuraminate + GT1b => CMP + GQ1balpha + H+  (Golgi apparatus)
   Genes: ST6GALNAC6
   KEGG R05951; MetaNetX MNXR104574

66. MAR08181, EC 2.4.99.-
   CMP-N-acetylneuraminate + GT1b => CMP + GQ1b + H+  (Golgi apparatus)
   Genes: ST8SIA5
   Evidence: PMID 9199191
   KEGG R05950; MetaNetX MNXR104582 Closed in the default model.

67. MAR08226
   acetyl-CoA + GD3 => 9-O-acetylated-GD3 + CoA  (Golgi apparatus)
   Genes: SLC33A1
   MetaNetX MNXR100038 Closed in the default model.

68. MAR08190, EC 2.4.1.92
   GM3 + UDP-N-acetyl-D-galactosamine => GM2 + H+ + UDP  (Golgi apparatus)
   Genes: B4GALNT1
   KEGG R05939; MetaNetX MNXR99982 Closed in the default model.

69. MAR08185, EC 2.4.1.62
   GM2 + UDP-galactose => GM1 + H+ + UDP  (Golgi apparatus)
   Genes: B3GALT4
   KEGG R05941; MetaNetX MNXR96159

70. MAR08188, EC 2.4.99.4
   CMP-N-acetylneuraminate + GM1 => CMP + GD1a + H+  (Golgi apparatus)
   Genes: ST3GAL1 or ST3GAL4 or ST3GAL2
   KEGG R05942; MetaNetX MNXR104545

71. MAR08175, EC 2.4.99.-
   CMP-N-acetylneuraminate + GD1a => CMP + GT1aalpha + H+  (Golgi apparatus)
   Genes: ST6GALNAC6
   KEGG R05945; MetaNetX MNXR104573

72. MAR08182, EC 2.4.99.-
   CMP-N-acetylneuraminate + GD1a => CMP + GT1a + H+  (Golgi apparatus)
   Genes: ST8SIA5
   Evidence: PMID 9199191
   KEGG R05943; MetaNetX MNXR104584 Closed in the default model.

73. MAR08197
   beta-GalNAc-globoside + H+ + UDP => globoside + UDP-N-acetyl-D-galactosamine  (lysosome)
   MetaNetX MNXR101901

74. MAR08201, EC 3.2.1.49
   alpha-GalNAc-globoside + H+ + UDP => globoside + UDP-N-acetyl-D-galactosamine  (lysosome)
   Genes: NAGA
   MetaNetX MNXR100055

75. MAR00786, EC 3.2.1.23
   H2O + LacCer pool => galactose + glucosylceramide pool  (lysosome)
   Genes: LCT and GLB1L and GLB1 and TMPPE
   KEGG R03355; MetaNetX MNXR124161

76. MAR08206, EC 2.8.2.11
   D-galactosyl-N-acylsphingosine + PAPS => H+ + PAP + sulfatide galactocerebroside  (Golgi apparatus)
   Genes: GAL3ST1
   MetaNetX MNXR99929

77. MAR08209
   H2O + sulfatide galactocerebroside => D-galactosyl-N-acylsphingosine + H+ + sulfate  (lysosome)
   Genes: ARSA
   MetaNetX MNXR95959

78. MAR08210, EC 3.2.1.46
   D-galactosyl-N-acylsphingosine + H2O => ceramide pool + galactose  (lysosome)
   Genes: GALC
   KEGG R03617; MetaNetX MNXR99966

79. MAR08211
   ceramide pool + H2O => sphingosine + fatty acid pool  (lysosome)
   Genes: ASAH1
   KEGG R01494; MetaNetX MNXR96040

80. MAR08212, EC 2.8.2.11
   digalactosylceramide + PAPS => digalactosylceramidesulfate + H+ + PAP  (Golgi apparatus)
   Genes: GAL3ST1
   KEGG R05105; MetaNetX MNXR99929 Closed in the default model.

81. MAR08217, EC 3.2.1.22
   digalactosylceramide + H2O => D-galactosyl-N-acylsphingosine + galactose  (lysosome)
   Genes: GLA
   KEGG R04019; MetaNetX MNXR100150

82. MAR08224
   acetyl-CoA + GD3 => 9-O-acetylated-GD3 + CoA  (cytosol)
   Genes: SLC33A1
   MetaNetX MNXR100038

83. MAR08227
   acetyl-CoA + GT3 => 9-O-acetylated-GT3 + CoA  (cytosol)
   Genes: SLC33A1
   MetaNetX MNXR100040

84. MAR08233, EC 3.1.3.-
   H2O + sphinganine-1-phosphate => Pi + sphinganine  (endoplasmic reticulum)
   Genes: SGPP1
   KEGG R06520; MetaNetX MNXR104280

85. MAR08235, EC 3.1.3.-
   H2O + sphingosine-1-phosphate => Pi + sphingosine  (endoplasmic reticulum)
   Genes: SGPP1
   KEGG R06521; MetaNetX MNXR104282

86. MAR08238, EC 4.1.2.27
   H2O + sphingosine-1-phosphate => ethanolamine-phosphate + H+ + palmitate  (endoplasmic reticulum)
   Genes: SGPL1
   MetaNetX MNXR104366

87. MAR08248, EC 2.4.1.80
   ceramide pool + UDP-glucose => glucosylceramide pool + H+ + UDP  (endoplasmic reticulum)
   Genes: UGCG
   KEGG R01497; MetaNetX MNXR105082

88. MAR00765, EC 2.4.1.-
   glucosylceramide pool + UDP-galactose => H+ + LacCer pool + UDP  (endoplasmic reticulum)
   Genes: GLT8D1 or B4GALT7 or PIGV or PIGB or POMGNT1 or B4GALT1 or UGGT2 or GALNTL5 or GALNT7 or B4GALT2 or A4GNT or B4GALT6 or PIGZ or GLT8D2 or B4GALT4 or GCNT7 or STT3A or UGGT1 or B4GALNT3 or PIGM or OGT or GBGT1 or B3GNT7 or B4GALT5 or B4GALT3 or B3GALT2 or B3GALNT2 or POGLUT1 or STT3B or B4GALNT2 or MGAT5B or B3GNT2 or B3GALT1 or FUT9 or POFUT3 or QTGAL or B3GNT4 or B3GNT5 or B3GNT8 or B3GNT3 or FUT7 or B4GALNT4 or B3GALT5 or B3GLCT or ALG1L1P or FUT4 or POFUT4 or B3GNT6 or GLT6D1 or MGAT4D or B3GNT9 or ALG1L2
   Evidence: PMID 10856719
   KEGG R03354

89. Beta-1, 4 N-Acetylgalactosaminyltransferase (MAR01351), EC 2.4.1.92
   UDP-N-acetyl-D-galactosamine + Galactosyl Glucosyl Ceramide => GA2 + H+ + UDP  (Golgi apparatus)
   Genes: B4GALNT1
   Evidence: PMID 1601877, 8702839
   MetaNetX MNXR99976

90. Beta-Galactosidase, Lysosomal (MAR12036)
   H2O + Ganglioside Gm1 => galactose + GM2  (lysosome)
   Genes: CTSA or GALNS or GLB1 or GM2A or PSAP or NEU1

91. Hexosaminidase A, Lysosomal (MAR12061)
   GM2 + H2O => GM3 + N-acetylgalactosamine  (lysosome)
   Genes: HEXB and GM2A and HEXA Closed in the default model.

92. Sialidase, Lysosomal (Neu1) (MAR12065)
   GM3 + H2O => N-acetylneuraminate + Galactosyl Glucosyl Ceramide  (lysosome)
   Genes: CTSA and GALNS and GLB1 and NEU1 Closed in the default model.

93. Beta-Galactosidase, Lysosomal (MAR12037)
   H2O + GA1 => galactose + GA2  (lysosome)
   Genes: CTSA or GALNS or GLB1 or GM2A or PSAP or NEU1

94. Hexosaminidase A;Lysosomal Or Hexosaminidase B;Lysosomal (MAR12064)
   H2O + GA2 => N-acetylgalactosamine + Galactosyl Glucosyl Ceramide  (lysosome)
   Genes: (HEXB and GM2A and HEXA) or (HEXB and GM2A)

95. Beta-Galactosidase, Lysosomal (MAR12038)
   H2O + GD1b => galactose + GD2  (lysosome)
   Genes: GLB1

96. Hexosaminidase A, Lysosomal (MAR12062)
   H2O + GD2 => N-acetylgalactosamine + GD3  (lysosome)
   Genes: HEXB and HEXA

97. Alpha-Galactosidase, Lysosomal (MAR12053)
   globotriaosylceramide + H2O => galactose + Galactosyl Glucosyl Ceramide  (lysosome)
   Genes: GLA and PSAP

98. Sialidase, Cytosol (Neu2) (MAR12066)
   GD1a + H2O => N-acetylneuraminate + Ganglioside Gm1  (cytosol)
   Genes: NEU2 Closed in the default model.

99. Sialidase, Cytosol (Neu2) (MAR12068)
   H2O + Ganglioside Gm1 => GA1 + N-acetylneuraminate  (cytosol)
   Genes: NEU2

100. Sialidase, Cytosol (Neu2) (MAR12067)
   GD1b + H2O => N-acetylneuraminate + Ganglioside Gm1  (cytosol)
   Genes: NEU2

101. Sialidase, Plasma Membrane (Neu3) (MAR12069)
   GD1c + H2O => N-acetylneuraminate + GM1b  (extracellular) Closed in the default model.

102. Sialidase, Plasma Membrane (Neu3) (MAR12078)
   H2O + GM1b => N-acetylneuraminate + GA1  (extracellular)
   Genes: NEU3

103. Sialidase, Plasma Membrane (Neu3) (MAR12071)
   H2O + GD1a => N-acetylneuraminate + Ganglioside Gm1  (extracellular)
   Genes: NEU3

104. Sialidase, Plasma Membrane (Neu3) (MAR12075)
   GQ1b + H2O => N-acetylneuraminate + GT1b  (extracellular)
   Genes: NEU3

105. Sialidase, Plasma Membrane (Neu3) (MAR12073)
   H2O + GT1b => N-acetylneuraminate + GD1b  (extracellular)
   Genes: NEU3

106. Sialidase, Plasma Membrane (Neu3) (MAR12072)
   H2O + GD1b => N-acetylneuraminate + Ganglioside Gm1  (extracellular)
   Genes: NEU3

107. Sialidase, Plasma Membrane (Neu3) (MAR12076)
   H2O + GD2 => GM2 + N-acetylneuraminate  (extracellular)
   Genes: NEU3

108. Hexosaminidase A, Plasma Membrane (MAR12063)
   H2O + GM2 => N-acetylgalactosamine + GM3  (extracellular)
   Genes: HEXB and GM2A and HEXA Closed in the default model.

109. Sialidase, Plasma Membrane (Neu3) (MAR12070)
   H2O + GM3 => N-acetylneuraminate + Galactosyl Glucosyl Ceramide  (extracellular)
   Genes: NEU3

110. Beta-Galactosidase, Plasma Membrane (MAR12035)
   H2O + Galactosyl Glucosyl Ceramide => galactose + glucosylceramide pool  (extracellular)
   Genes: GLB1

111. MAR00766, EC 3.2.1.23
   galactose + glucosylceramide pool => H2O + LacCer pool  (extracellular)
   Genes: LCT or GLB1L or GLB1
   Evidence: PMID 12133002, 4475632, 5810070 Closed in the default model.

112. Beta-Glucosidase, Plasma Membrane (Gba2) (MAR12050)
   glucosylceramide pool + H2O => glucose + ceramide pool  (extracellular)
   Genes: GBA2

113. Ceramide Diffusion (MAR12040)
   ceramide pool [extracellular] => ceramide pool [cytosol] Closed in the default model.

114. Sphingomyelin Synthase 2 (MAR12079)
   PC-LD pool + ceramide pool => SM pool + 1,2-diacylglycerol-LD-PC pool  (extracellular)
   Genes: SGMS2 Closed in the default model.

115. Alpha-N-Acetylneuraminate Alpha-2, 8-Sialyltransferase (MAR12087)
   GM3 + CMP-N-acetylneuraminate => CMP + H+ + GD3  (extracellular)
   Genes: ST8SIA4

116. Sialidase, Plasma Membrane (Neu3) (MAR12074)
   H2O + GD3 => N-acetylneuraminate + GM3  (extracellular)
   Genes: NEU3

117. MAR00735, EC 2.7.8.27
   ceramide pool + PC-LD pool => SM pool + 1,2-diacylglycerol-LD-PC pool  (Golgi apparatus)
   Genes: SGMS2 or SGMS1
   Evidence: PMID 17449912, 14976195, 14685263, 4339164, 4817756
   KEGG R08969; MetaNetX MNXR124952 Closed in the default model.

118. MAR08242, EC 3.1.4.12
   H2O + SM pool => ceramide pool + H+ + phosphocholine  (Golgi apparatus)
   Genes: SMPD3
   KEGG R02541; MetaNetX MNXR104449

119. Sphingomyelin Synthase (MAR12080)
   ceramide pool + PC-LD pool => SM pool + 1,2-diacylglycerol-LD-PC pool  (nucleus)

120. Neutral Sphingomyelinase (MAR12086)
   H2O + SM pool => H+ + ceramide pool + phosphocholine  (nucleus)
   Genes: SMPD3